Organism: Homo sapiens
Category: Metabolic

Summary:
A triglyceride (TG, triacylglycerol, TAG, or triacylglyceride) is an ester derived from glycerol and three fatty acids. Triglycerides are the main constituents of body fat in humans and other animals, as well as vegetable fat. They are also present in the blood to enable the bidirectional transference of adipose fat and blood glucose from the liver, and are a major component of human skin oils. (Wikipedia) De novo biosynthesis of triglycerides is also known as the phosphatidic acid pathway, and it is mainly associated with the liver and adipose tissue. All membrane-localized enzymes are coloured dark green in the image. First, dihydroxyacetone phosphate (or glycerone phosphate) from glycolysis is used by the cytosolic enzyme glycerol-3-phosphate dehydrogenase [NAD(+)] to synthesize sn-glycerol 3-phosphate. Second, the mitochondrial outer membrane enzyme glycerol-3-phosphate acyltransferase esterifies an acyl-group to the sn-1 position of sn-glycerol 3-phosphate to form 1-acyl-sn-glycerol 3-phosphate (lysophosphatidic acid or LPA). The next three steps are localized to the endoplasmic reticulum membrane. The enzyme 1-acyl-sn-glycerol-3-phosphate acyltransferase converts LPA into phosphatidic acid (1,2-diacyl-sn-glycerol 3-phosphate) by esterifying an acyl-group to the sn-2 position of the glycerol backbone. Next, magnesium-dependent phosphatidate phosphatase catalyzes the conversion of phosphatidic acid into diacylglycerol. Last, the enzyme diacylglycerol O-acyltransferase synthesizes triacylglycerol from diacylglycerol and a fatty acyl-CoA.

Proteins:
1-acyl-sn-glycerol-3-phosphate acyltransferase alpha (AGPAT1, Q99943); Diacylglycerol O-acyltransferase 1 (DGAT1, O75907); Glycerol-3-phosphate acyltransferase 1, mitochondrial (GPAM, Q9HCL2); Glycerol-3-phosphate dehydrogenase [NAD(+)], cytoplasmic (GPD1, P21695); Phosphatidate phosphatase LPIN1 (LPIN1, Q14693)

Metabolites:
Coenzyme A; DG(16:0/18:1(9Z)/0:0); Dihydroxyacetone phosphate; Glycerol 3-phosphate; Hydrogen Ion; LPA(16:0/0:0); NAD; NADH; Oleoyl-CoA; PA(16:0/18:1(9Z)); Palmityl-CoA; Phosphate; Stearidonoyl-CoA; TG(16:0/18:1(9Z)/18:4(6Z,9Z,12Z,15Z)); Water

Reactions and transport:
1. NADH + Dihydroxyacetone phosphate + Hydrogen Ion => NAD + Glycerol 3-phosphate; enzyme: Glycerol-3-phosphate dehydrogenase [NAD(+)], cytoplasmic (GPD1)
2. Palmityl-CoA + Glycerol 3-phosphate => Coenzyme A + LPA(16:0/0:0); enzyme: Glycerol-3-phosphate acyltransferase 1, mitochondrial (GPAM)
3. Oleoyl-CoA + LPA(16:0/0:0) => Coenzyme A + PA(16:0/18:1(9Z)); enzyme: 1-acyl-sn-glycerol-3-phosphate acyltransferase alpha (AGPAT1)
4. PA(16:0/18:1(9Z)) + Water => DG(16:0/18:1(9Z)/0:0) + Phosphate; enzyme: Phosphatidate phosphatase LPIN1 (LPIN1)
5. DG(16:0/18:1(9Z)/0:0) + Stearidonoyl-CoA => Coenzyme A + TG(16:0/18:1(9Z)/18:4(6Z,9Z,12Z,15Z)); enzyme: Diacylglycerol O-acyltransferase 1 (DGAT1)

Linked pathways:
Glycolysis via Dihydroxyacetone phosphate

References:
PMID 18238778, PMID 21873652, PMID 16214399, PMID 8944226, PMID 24549054, PMID 7772607, PMID 14702039, PMID 17974005

Pathway: De Novo Triacylglycerol Biosynthesis TG(16:0/18:1(9Z)/18:4(6Z,9Z,12Z,15Z)) (SMP0017847, PW018722)